Transport, Inner Membrane in Achromobacter xylosoxidans (part 2 of 2)
Subsystem of Achromobacter xylosoxidans GCA_001276025.1 (cristalzucsd/Achromobacter_xylosoxidans), a genome-scale metabolic model of Achromobacter xylosoxidans. It holds 260 reactions and 219 genes.
The model file names no subsystems; reactions are grouped by the subsystem or pathway that their identifiers have in BiGG, VMH, KEGG or MetaCyc, so a group may be only a fragment of its pathway.

reaction | equation | compartment | EC | gene rule | PMID
Phosphatidylethanolamine transport via ABC system (n-C12:0, periplasm) | ATP [cytoplasm] + Phosphatidylethanolamine (didodecanoyl, n-C12:0) [cytoplasm] + H2O [cytoplasm] → H+ [cytoplasm] + Phosphatidylethanolamine (didodecanoyl, n-C12:0) [periplasm] + ADP [cytoplasm] + Phosphate [cytoplasm] | several | - | G_KOQ28805__46__1 [KOQ28805.1] | -
Phosphatidylethanolamine transport via ABC system (n-C18:0, periplasm) | ATP [cytoplasm] + H2O [cytoplasm] + Phosphatidylethanolamine (dioctadecanoyl, n-C18:0) [cytoplasm] → H+ [cytoplasm] + ADP [cytoplasm] + Phosphate [cytoplasm] + Phosphatidylethanolamine (dioctadecanoyl, n-C18:0) [periplasm] | several | - | G_KOQ28805__46__1 [KOQ28805.1] | -
Phosphatidylethanolamine transport via ABC system (n-C18:1, periplasm) | ATP [cytoplasm] + Phosphatidylethanolamine (dioctadec-11-enoyl, n-C18:1) [cytoplasm] + H2O [cytoplasm] → H+ [cytoplasm] + ADP [cytoplasm] + Phosphate [cytoplasm] + Phosphatidylethanolamine (dioctadec-11-enoyl, n-C18:1) [periplasm] | several | - | G_KOQ28805__46__1 [KOQ28805.1] | -
Thiol:disulfide reductase (DsbG) | Fused thiol:disulfide interchange protein (reduced) [cytoplasm] + Periplasmic disulfide isomerase/thiol-disulphide oxidase (oxidized) [periplasm] → Fused thiol:disulfide interchange protein (oxidized) [cytoplasm] + Periplasmic disulfide isomerase/thiol-disulphide oxidase (reduced) [periplasm] | several | - | G_KOQ33520__46__1 [KOQ33520.1] or G_KOQ34317__46__1 [KOQ34317.1] | -
5-Dehydro-D-gluconate transport via proton symport, reversible (periplasm) | H+ [periplasm] + 5-Dehydro-D-gluconate [periplasm] ⇌ H+ [cytoplasm] + 5-Dehydro-D-gluconate [cytoplasm] | several | - | G_KOQ18745__46__1 [KOQ18745.1] | -
L-alanine transport in via sodium symport (periplasm) | Sodium [periplasm] + L-Alanine [periplasm] → L-Alanine [cytoplasm] + Sodium [cytoplasm] | several | - | - | -
Na+/Propionate symporter (periplasm) | Sodium [periplasm] + Propionate (n-C3:0) [periplasm] → Propionate (n-C3:0) [cytoplasm] + Sodium [cytoplasm] | several | - | G_KOQ20151__46__1 [KOQ20151.1] | -
D-Malate transport via proton symport (2 H) (periplasm) | 2 H+ [periplasm] + D-Malate [periplasm] → 2 H+ [cytoplasm] + D-Malate [cytoplasm] | several | - | G_KOQ22956__46__1 [KOQ22956.1] | -
Fructoselysine transport via proton symport (periplasm) | H+ [periplasm] + Fructoselysine [periplasm] → H+ [cytoplasm] + Fructoselysine [cytoplasm] | several | - | G_KOQ33549__46__1 [KOQ33549.1] | -
Psicoselysine transport via proton symport (periplasm) | H+ [periplasm] + Psicoselysine [periplasm] → H+ [cytoplasm] + Psicoselysine [cytoplasm] | several | - | G_KOQ33549__46__1 [KOQ33549.1] | -
Methanol reversible transport via diffusion (periplasm) | Methanol [periplasm] ⇌ Methanol [cytoplasm] | several | - | none (spontaneous) | -
Ethanol reversible transport via diffusion (periplasm) | Ethanol [periplasm] ⇌ Ethanol [cytoplasm] | several | - | none (spontaneous) | -
2-Deoxy-D-glucose transport via PEP:Pyr PTS (periplasm) | Phosphoenolpyruvate [cytoplasm] + 2 Deoxy D glucose [periplasm] → 2 Deoxy D glucose 6 phosphate [cytoplasm] + Pyruvate [cytoplasm] | several | - | G_KOQ33184__46__1 [KOQ33184.1] | -
Arbutin transport via PEP:Pyr PTS (periplasm) | Phosphoenolpyruvate [cytoplasm] + Arbutin [periplasm] → Arbutin 6-phosphate [cytoplasm] + Pyruvate [cytoplasm] | several | - | G_KOQ33184__46__1 [KOQ33184.1] | -
Dimethyl sulfoxide transport via diffusion (periplasm) | Dimethyl sulfoxide [periplasm] ⇌ Dimethyl sulfoxide [cytoplasm] | several | - | none (spontaneous) | -
Pyridoxal import | Pyridoxal [periplasm] → Pyridoxal [cytoplasm] | several | - | - | -
Na+/ 2,3-Dioxo-L-gulonate symport (periplasm) | Sodium [periplasm] + 2,3-Dioxo-L-gulonate [periplasm] → 2,3-Dioxo-L-gulonate [cytoplasm] + Sodium [cytoplasm] | several | - | G_KOQ28491__46__1 [KOQ28491.1] and G_KOQ28492__46__1 [KOQ28492.1] | -
F- efflux transport | Fluoride [cytoplasm] → Fluoride [periplasm] | several | - | G_KOQ24556__46__1 [KOQ24556.1] | -
L-tryptophan transport out (periplasm) | L-Tryptophan [cytoplasm] → L-Tryptophan [periplasm] | several | - | G_KOQ32870__46__1 [KOQ32870.1] | -
L-tyrosine transport out (periplasm) | L-Tyrosine [cytoplasm] → L-Tyrosine [periplasm] | several | - | G_KOQ32870__46__1 [KOQ32870.1] | -
L-phenylalanine transport out (periplasm) | L-Phenylalanine [cytoplasm] → L-Phenylalanine [periplasm] | several | - | G_KOQ32870__46__1 [KOQ32870.1] | -
Quinate transport (periplasm) | Quinate [periplasm] ⇌ Quinate [cytoplasm] | several | - | - | -
Sn-Glycerol 2-phosphate transport via ABC system (periplasm) | ATP [cytoplasm] + Glycerol 2-phosphate [periplasm] + H2O [cytoplasm] → H+ [cytoplasm] + ADP [cytoplasm] + Phosphate [cytoplasm] + Glycerol 2-phosphate [cytoplasm] | several | - | G_KOQ32731__46__1 [KOQ32731.1] and G_KOQ33016__46__1 [KOQ33016.1] and G_KOQ33017__46__1 [KOQ33017.1] and G_KOQ32732__46__1 [KOQ32732.1] | -
Cystine efflux transport | L Cystine [cytoplasm] → L Cystine [periplasm] | several | - | G_KOQ17465__46__1 [KOQ17465.1] | -
4-hydroxybenzoate transport out via antiporter | H+ [periplasm] + 4-Hydroxybenzoate [cytoplasm] → H+ [cytoplasm] + 4-Hydroxybenzoate [periplasm] | several | - | G_KOQ31844__46__1 [KOQ31844.1] | -
L-isoleucine reversible transport via proton symport (periplasm) | H+ [periplasm] + L-Isoleucine [periplasm] → H+ [cytoplasm] + L-Isoleucine [cytoplasm] | several | - | - | -
1-O-methyl-Beta-D-glucuronate transport via proton symport (periplasm) | H+ [periplasm] + 1-O-methyl-Beta-D-glucuronate [periplasm] → 1-O-methyl-Beta-D-glucuronate [cytoplasm] + H+ [cytoplasm] | several | - | - | -
Copper transport out via permease (no H+) | Cu+ [cytoplasm] → Cu+ [periplasm] | several | - | G_KOQ32007__46__1 [KOQ32007.1] or G_KOQ32030__46__1 [KOQ32030.1] or G_KOQ22828__46__1 [KOQ22828.1] or G_KOQ32030__46__1 [KOQ32030.1] or G_KOQ31340__46__1 [KOQ31340.1] or G_KOQ28392__46__1 [KOQ28392.1] or G_KOQ28392__46__1 [KOQ28392.1] | -
Uric acid transporter | H+ [periplasm] + Urate [periplasm] → H+ [cytoplasm] + Urate [cytoplasm] | several | - | G_KOQ32338__46__1 [KOQ32338.1] or G_KOQ35539__46__1 [KOQ35539.1] | -
L-valine reversible transport via proton symport (periplasm) | L-Valine [periplasm] + H+ [periplasm] → H+ [cytoplasm] + L-Valine [cytoplasm] | several | - | - | -
(S)-Propane-1,2-diol facilitated transport (periplasm) | (S)-Propane-1,2-diol [periplasm] ⇌ (S)-Propane-1,2-diol [cytoplasm] | several | - | - | -
Fumarate transport via proton symport (3 H) (periplasm) | Fumarate [periplasm] + 3 H+ [periplasm] → 3 H+ [cytoplasm] + Fumarate [cytoplasm] | several | - | - | -
2-Acyl-sn-glycero-3-phosphatidate (n-C14:1) transporter via facilitated diffusion (periplasm) | 2-tetradec-7-enoyl-sn-glycerol 3-phosphate [periplasm] → 2-tetradec-7-enoyl-sn-glycerol 3-phosphate [cytoplasm] | several | - | G_KOQ33386__46__1 [KOQ33386.1] | -
2-Acyl-sn-glycero-3-phosphatidate (n-C18:0) transporter via facilitated diffusion (periplasm) | 2-octadecanoyl-sn-glycerol 3-phosphate [periplasm] → 2-octadecanoyl-sn-glycerol 3-phosphate [cytoplasm] | several | - | G_KOQ33386__46__1 [KOQ33386.1] | -
2-Acyl-sn-glycero-3-phosphatidate (n-C16:0) transporter via facilitated diffusion (periplasm) | 2-hexadecanoyl-sn-glycerol 3-phosphate [periplasm] → 2-hexadecanoyl-sn-glycerol 3-phosphate [cytoplasm] | several | - | G_KOQ33386__46__1 [KOQ33386.1] | -
2-Acyl-sn-glycero-3-phosphatidate (n-C14:0) transporter via facilitated diffusion (periplasm) | 2-tetradecanoyl-sn-glycerol 3-phosphate [periplasm] → 2-tetradecanoyl-sn-glycerol 3-phosphate [cytoplasm] | several | - | G_KOQ33386__46__1 [KOQ33386.1] | -
2-Acyl-sn-glycero-3-phosphoethanolamine (n-C18:1) transporter via facilitated diffusion (periplasm) | 2-Acyl-sn-glycero-3-phosphoethanolamine (n-C18:1) [periplasm] → 2-Acyl-sn-glycero-3-phosphoethanolamine (n-C18:1) [cytoplasm] | several | - | G_KOQ33386__46__1 [KOQ33386.1] | -
2-Acyl-sn-glycero-3-phosphoglycerol (n-C12:0) transporter via facilitated diffusion (periplasm) | 2-Acyl-sn-glycero-3-phosphoglycerol (n-C12:0) [periplasm] → 2-Acyl-sn-glycero-3-phosphoglycerol (n-C12:0) [cytoplasm] | several | - | G_KOQ33386__46__1 [KOQ33386.1] | -
2-Acyl-sn-glycero-3-phosphatidate (n-C18:1) transporter via facilitated diffusion (periplasm) | 2-octadec-11-enoyl-sn-glycerol 3-phosphate [periplasm] → 2-octadec-11-enoyl-sn-glycerol 3-phosphate [cytoplasm] | several | - | G_KOQ33386__46__1 [KOQ33386.1] | -
2-Acyl-sn-glycero-3-phosphatidate (n-C16:1) transporter via facilitated diffusion (periplasm) | 2-hexadec-9-enoyl-sn-glycerol 3-phosphate [periplasm] → 2-hexadec-9-enoyl-sn-glycerol 3-phosphate [cytoplasm] | several | - | G_KOQ33386__46__1 [KOQ33386.1] | -
2-Acyl-sn-glycero-3-phosphoethanolamine (n-C16:1) transporter via facilitated diffusion (periplasm) | 2-Acyl-sn-glycero-3-phosphoethanolamine (n-C16:1) [periplasm] → 2-Acyl-sn-glycero-3-phosphoethanolamine (n-C16:1) [cytoplasm] | several | - | G_KOQ33386__46__1 [KOQ33386.1] | -
2-Acyl-sn-glycero-3-phosphoethanolamine (n-C14:1) transporter via facilitated diffusion (periplasm) | 2-Acyl-sn-glycero-3-phosphoethanolamine (n-C14:1) [periplasm] → 2-Acyl-sn-glycero-3-phosphoethanolamine (n-C14:1) [cytoplasm] | several | - | G_KOQ33386__46__1 [KOQ33386.1] | -
2-Acyl-sn-glycero-3-phosphoethanolamine (n-C18:0) transporter via facilitated diffusion (periplasm) | 2-Acyl-sn-glycero-3-phosphoethanolamine (n-C18:0) [periplasm] → 2-Acyl-sn-glycero-3-phosphoethanolamine (n-C18:0) [cytoplasm] | several | - | G_KOQ33386__46__1 [KOQ33386.1] | -
2-Acyl-sn-glycero-3-phosphoethanolamine (n-C16:0) transporter via facilitated diffusion (periplasm) | 2-Acyl-sn-glycero-3-phosphoethanolamine (n-C16:0) [periplasm] → 2-Acyl-sn-glycero-3-phosphoethanolamine (n-C16:0) [cytoplasm] | several | - | G_KOQ33386__46__1 [KOQ33386.1] | -
2-Acyl-sn-glycero-3-phosphoethanolamine (n-C14:0) transporter via facilitated diffusion (periplasm) | 2-Acyl-sn-glycero-3-phosphoethanolamine (n-C14:0) [periplasm] → 2-Acyl-sn-glycero-3-phosphoethanolamine (n-C14:0) [cytoplasm] | several | - | G_KOQ33386__46__1 [KOQ33386.1] | -
2-Acyl-sn-glycero-3-phosphoglycerol (n-C16:0) transporter via facilitated diffusion (periplasm) | 2-Acyl-sn-glycero-3-phosphoglycerol (n-C16:0) [periplasm] → 2-Acyl-sn-glycero-3-phosphoglycerol (n-C16:0) [cytoplasm] | several | - | G_KOQ33386__46__1 [KOQ33386.1] | -
2-Acyl-sn-glycero-3-phosphoglycerol (n-C14:0) transporter via facilitated diffusion (periplasm) | 2-Acyl-sn-glycero-3-phosphoglycerol (n-C14:0) [periplasm] → 2-Acyl-sn-glycero-3-phosphoglycerol (n-C14:0) [cytoplasm] | several | - | G_KOQ33386__46__1 [KOQ33386.1] | -
2-Acyl-sn-glycero-3-phosphoglycerol (n-C18:1) transporter via facilitated diffusion (periplasm) | 2-Acyl-sn-glycero-3-phosphoglycerol (n-C18:1) [periplasm] → 2-Acyl-sn-glycero-3-phosphoglycerol (n-C18:1) [cytoplasm] | several | - | G_KOQ33386__46__1 [KOQ33386.1] | -
2-Acyl-sn-glycero-3-phosphoglycerol (n-C16:1) transporter via facilitated diffusion (periplasm) | 2-Acyl-sn-glycero-3-phosphoglycerol (n-C16:1) [periplasm] → 2-Acyl-sn-glycero-3-phosphoglycerol (n-C16:1) [cytoplasm] | several | - | G_KOQ33386__46__1 [KOQ33386.1] | -
2-Acyl-sn-glycero-3-phosphoglycerol (n-C14:1) transporter via facilitated diffusion (periplasm) | 2-Acyl-sn-glycero-3-phosphoglycerol (n-C14:1) [periplasm] → 2-Acyl-sn-glycero-3-phosphoglycerol (n-C14:1) [cytoplasm] | several | - | G_KOQ33386__46__1 [KOQ33386.1] | -
2-Acyl-sn-glycero-3-phosphoglycerol (n-C18:0) transporter via facilitated diffusion (periplasm) | 2-Acyl-sn-glycero-3-phosphoglycerol (n-C18:0) [periplasm] → 2-Acyl-sn-glycero-3-phosphoglycerol (n-C18:0) [cytoplasm] | several | - | G_KOQ33386__46__1 [KOQ33386.1] | -
2-Acyl-sn-glycero-3-phosphatidate (n-C12:0) transporter via facilitated diffusion (periplasm) | 2-dodecanoyl-sn-glycerol 3-phosphate [periplasm] → 2-dodecanoyl-sn-glycerol 3-phosphate [cytoplasm] | several | - | G_KOQ33386__46__1 [KOQ33386.1] | -
2-Acyl-sn-glycero-3-phosphoethanolamine (n-C12:0) transporter via facilitated diffusion (periplasm) | 2-Acyl-sn-glycero-3-phosphoethanolamine (n-C12:0) [periplasm] → 2-Acyl-sn-glycero-3-phosphoethanolamine (n-C12:0) [cytoplasm] | several | - | G_KOQ33386__46__1 [KOQ33386.1] | -
Manganese (Mn+2) transport in via proton symport (periplasm) | H+ [periplasm] + Manganese [periplasm] → H+ [cytoplasm] + Manganese [cytoplasm] | several | - | G_KOQ23803__46__1 [KOQ23803.1] | -
3-phenylpropionate transport via proton symport, reversible (periplasm) | Phenylpropanoate [periplasm] + H+ [periplasm] ⇌ H+ [cytoplasm] + Phenylpropanoate [cytoplasm] | several | - | G_KOQ23141__46__1 [KOQ23141.1] | -
Transport of poly-?-1,6-N-acetyl-D-glucosamine (poly-?-1,6-N-acetyl-D-glucosamine synthase) | Poly-?-1,6-N-acetyl-D-glucosamine [cytoplasm] → Poly-?-1,6-N-acetyl-D-glucosamine [periplasm] | several | - | G_KOQ21774__46__1 [KOQ21774.1] | -
Coprogen transport via ABC system (periplasm) | ATP [cytoplasm] + H2O [cytoplasm] + Coprogen [periplasm] → H+ [cytoplasm] + ADP [cytoplasm] + Phosphate [cytoplasm] + Coprogen [cytoplasm] | several | - | G_KOQ33243__46__1 [KOQ33243.1] and G_KOQ26506__46__1 [KOQ26506.1] | -
Xanthosine transport via proton symport (periplasm) | H+ [periplasm] + Xanthosine [periplasm] ⇌ H+ [cytoplasm] + Xanthosine [cytoplasm] | several | - | G_KOQ33136__46__1 [KOQ33136.1] | -
L-galactonate transport via proton symport (periplasm) | H+ [periplasm] + L-Galactonate [periplasm] → H+ [cytoplasm] + L-Galactonate [cytoplasm] | several | - | G_KOQ35533__46__1 [KOQ35533.1] | -
D-galactonate transport via proton symport (periplasm) | H+ [periplasm] + D-Galactonate [periplasm] → H+ [cytoplasm] + D-Galactonate [cytoplasm] | several | - | G_KOQ35533__46__1 [KOQ35533.1] | -
D-glucarate transport via proton symport, reversible (periplasm) | H+ [periplasm] + D-Glucarate [periplasm] ⇌ H+ [cytoplasm] + D-Glucarate [cytoplasm] | several | - | G_KOQ35533__46__1 [KOQ35533.1] | -
D-glycerate transport via proton symport, reversible (periplasm) | H+ [periplasm] + (R)-Glycerate [periplasm] ⇌ H+ [cytoplasm] + (R)-Glycerate [cytoplasm] | several | - | G_KOQ35533__46__1 [KOQ35533.1] or G_KOQ35533__46__1 [KOQ35533.1] | -
D-galactarte transport via proton symport, reversible (periplasm) | H+ [periplasm] + D-Galactarate [periplasm] ⇌ H+ [cytoplasm] + D-Galactarate [cytoplasm] | several | - | G_KOQ35533__46__1 [KOQ35533.1] | -
Protoheme transport via ABC system (periplasm) | ATP [cytoplasm] + H2O [cytoplasm] + Protoheme [cytoplasm] → H+ [cytoplasm] + Protoheme [periplasm] + ADP [cytoplasm] + Phosphate [cytoplasm] | several | 3.6.3.41 | (G_KOQ31890__46__1 [KOQ31890.1] or G_KOQ31895__46__1 [KOQ31895.1]) and G_KOQ31887__46__1 [KOQ31887.1] and G_KOQ31888__46__1 [KOQ31888.1] and G_KOQ31895__46__1 [KOQ31895.1] | -
Thiamine transport via ABC system (periplasm) | ATP [cytoplasm] + H2O [cytoplasm] + Thiamin [periplasm] → H+ [cytoplasm] + ADP [cytoplasm] + Phosphate [cytoplasm] + Thiamin [cytoplasm] | several | - | G_KOQ33758__46__1 [KOQ33758.1] | -
D-xylose transport via ABC system (periplasm) | ATP [cytoplasm] + D-Xylose [periplasm] + H2O [cytoplasm] → H+ [cytoplasm] + ADP [cytoplasm] + Phosphate [cytoplasm] + D-Xylose [cytoplasm] | several | - | G_KOQ20395__46__1 [KOQ20395.1] and G_KOQ20394__46__1 [KOQ20394.1] and G_KOQ20393__46__1 [KOQ20393.1] | -
D-allose transport via ABC system (periplasm) | D-Allose [periplasm] + ATP [cytoplasm] + H2O [cytoplasm] → H+ [cytoplasm] + D-Allose [cytoplasm] + ADP [cytoplasm] + Phosphate [cytoplasm] | several | - | G_KOQ20394__46__1 [KOQ20394.1] | -
Na+/Proline-L symporter (periplasm) | Sodium [periplasm] + L-Proline [periplasm] → L-Proline [cytoplasm] + Sodium [cytoplasm] | several | - | G_KOQ35049__46__1 [KOQ35049.1] | -
Adenosylcobalamin transport via ABC system (periplasm) | ATP [cytoplasm] + Adenosylcobalamin [periplasm] + H2O [cytoplasm] → Adenosylcobalamin [cytoplasm] + H+ [cytoplasm] + ADP [cytoplasm] + Phosphate [cytoplasm] | several | - | G_KOQ33243__46__1 [KOQ33243.1] and G_KOQ33242__46__1 [KOQ33242.1] | -
D-ribose transport via ABC system (periplasm) | ATP [cytoplasm] + D-Ribose [periplasm] + H2O [cytoplasm] → H+ [cytoplasm] + D-Ribose [cytoplasm] + ADP [cytoplasm] + Phosphate [cytoplasm] | several | 3.6.3.17 | G_KOQ20393__46__1 [KOQ20393.1] and G_KOQ20394__46__1 [KOQ20394.1] | -
D-galactose transport via ABC system (periplasm) | D-Galactose [periplasm] + ATP [cytoplasm] + H2O [cytoplasm] → H+ [cytoplasm] + ADP [cytoplasm] + Phosphate [cytoplasm] + D-Galactose [cytoplasm] | several | 3.6.3.17 | G_KOQ20393__46__1 [KOQ20393.1] and G_KOQ20394__46__1 [KOQ20394.1] | -
Arsenite efflux via ATP hydrolysis (periplasm) | Arsenite [cytoplasm] + ATP [cytoplasm] + H2O [cytoplasm] → H+ [cytoplasm] + ADP [cytoplasm] + Phosphate [cytoplasm] + Arsenite [periplasm] | several | 3.6.3.16 | G_KOQ19560__46__1 [KOQ19560.1] | -
Cellobiose transport via PEPPyr PTS | Phosphoenolpyruvate [cytoplasm] + Cellobiose [extracellular] → 6-Phospho-beta-D-glucosyl-(1,4)-D-glucose [cytoplasm] + Pyruvate [cytoplasm] | several | - | G_KOQ33184__46__1 [KOQ33184.1] and G_KOQ33901__46__1 [KOQ33901.1] | -
D-glucose transport via ABC system (periplasm) | ATP [cytoplasm] + H2O [cytoplasm] + D-Glucose [periplasm] → H+ [cytoplasm] + ADP [cytoplasm] + Phosphate [cytoplasm] + D-Glucose [cytoplasm] | several | 3.6.3.17 | G_KOQ20394__46__1 [KOQ20394.1] and G_KOQ20393__46__1 [KOQ20393.1] | -
Orotate transport via proton symport (2 H) (periplasm) | 2 H+ [periplasm] + Orotate [periplasm] → 2 H+ [cytoplasm] + Orotate [cytoplasm] | several | - | G_KOQ33601__46__1 [KOQ33601.1] | -
Chitobiose transport via PEP:Pyr PTS (periplasm) | N,N'-diacetylchitobiose [periplasm] + Phosphoenolpyruvate [cytoplasm] → Diacetylchitobiose-6-phosphate [cytoplasm] + Pyruvate [cytoplasm] | several | - | G_KOQ33184__46__1 [KOQ33184.1] and G_KOQ33901__46__1 [KOQ33901.1] | -
Autoinducer-2 ABC transporter | (2R,4S)-2-methyl-2,3,3,4-tetrahydroxytetrahydrofuran [periplasm] + ATP [cytoplasm] + H2O [cytoplasm] → H+ [cytoplasm] + (2R,4S)-2-methyl-2,3,3,4-tetrahydroxytetrahydrofuran [cytoplasm] + ADP [cytoplasm] + Phosphate [cytoplasm] | several | - | G_KOQ20394__46__1 [KOQ20394.1] | -
Guanosine transport out via proton antiport (periplasm) | H+ [periplasm] + Guanosine [cytoplasm] → H+ [cytoplasm] + Guanosine [periplasm] | several | - | G_KOQ34929__46__1 [KOQ34929.1] | -
Allantoin transport in via proton symport (periplasm) | H+ [periplasm] + Allantoin [periplasm] ⇌ H+ [cytoplasm] + Allantoin [cytoplasm] | several | - | G_KOQ31772__46__1 [KOQ31772.1] | -
Cyanate transport via proton symport (periplasm) | H+ [periplasm] + Cyanate [periplasm] → H+ [cytoplasm] + Cyanate [cytoplasm] | several | - | G_KOQ33907__46__1 [KOQ33907.1] | -
3-hydroxycinnamic acid transport via proton symport, reversible (periplasm) | H+ [periplasm] + 3-hydroxycinnamic acid [periplasm] ⇌ H+ [cytoplasm] + 3-hydroxycinnamic acid [cytoplasm] | several | - | G_KOQ33707__46__1 [KOQ33707.1] | -
3-(3-hydroxyphenyl)propionate transport via proton symport, reversible (periplasm) | H+ [periplasm] + 3-(3-hydroxy-phenyl)propionate [periplasm] ⇌ H+ [cytoplasm] + 3-(3-hydroxy-phenyl)propionate [cytoplasm] | several | - | G_KOQ33707__46__1 [KOQ33707.1] | -
Deoxyuridine transport in via proton symport (periplasm) | H+ [periplasm] + Deoxyuridine [periplasm] → Deoxyuridine [cytoplasm] + H+ [cytoplasm] | several | - | G_KOQ19378__46__1 [KOQ19378.1] | -
L-xylulose transport in via proton symport (periplasm) | H+ [periplasm] + L-Xylulose [periplasm] → H+ [cytoplasm] + L-Xylulose [cytoplasm] | several | - | G_KOQ34645__46__1 [KOQ34645.1] and G_KOQ28491__46__1 [KOQ28491.1] and G_KOQ28492__46__1 [KOQ28492.1] | -
Thiol:disulfide reductase (DsbC) | Fused thiol:disulfide interchange protein (reduced) [cytoplasm] + Protein disulfide isomerase II (oxidized) [periplasm] → Fused thiol:disulfide interchange protein (oxidized) [cytoplasm] + Protein disulfide isomerase II (reduced) [periplasm] | several | - | G_KOQ30246__46__1 [KOQ30246.1] | -
Deoxyinosine transport in via proton symport (periplasm) | Deoxyinosine [periplasm] + H+ [periplasm] → H+ [cytoplasm] + Deoxyinosine [cytoplasm] | several | - | G_KOQ33350__46__1 [KOQ33350.1] | -
Ethanesulfonate transport via ABC system (periplasm) | ATP [cytoplasm] + H2O [cytoplasm] + Ethanesulfonate [periplasm] → H+ [cytoplasm] + ADP [cytoplasm] + Phosphate [cytoplasm] + Ethanesulfonate [cytoplasm] | several | - | G_KOQ29941__46__1 [KOQ29941.1] and G_KOQ29936__46__1 [KOQ29936.1] and G_KOQ29938__46__1 [KOQ29938.1] | -
Methylpshophonic acid abc transporter | Methylphosphonic acid [periplasm] + ATP [cytoplasm] + H2O [cytoplasm] → H+ [cytoplasm] + Methylphosphonic acid [cytoplasm] + ADP [cytoplasm] + Phosphate [cytoplasm] | several | - | G_KOQ32538__46__1 [KOQ32538.1] and G_KOQ32536__46__1 [KOQ32536.1] and (G_KOQ32537__46__1 [KOQ32537.1] or G_KOQ32537__46__1 [KOQ32537.1]) | -
Maltose transport via ABC system (periplasm) | Maltose [periplasm] + ATP [cytoplasm] + H2O [cytoplasm] → H+ [cytoplasm] + Maltose [cytoplasm] + ADP [cytoplasm] + Phosphate [cytoplasm] | several | 3.6.3.19 | G_KOQ34170__46__1 [KOQ34170.1] and G_KOQ35084__46__1 [KOQ35084.1] and G_KOQ35083__46__1 [KOQ35083.1] and G_KOQ27550__46__1 [KOQ27550.1] and G_KOQ27548__46__1 [KOQ27548.1] and G_KOQ19324__46__1 [KOQ19324.1] and G_KOQ28561__46__1 [KOQ28561.1] and G_KOQ32962__46__1 [KOQ32962.1] and G_KOQ33221__46__1 [KOQ33221.1] and G_KOQ27418__46__1 [KOQ27418.1] and G_KOQ21458__46__1 [KOQ21458.1] and G_KOQ33082__46__1 [KOQ33082.1] and G_KOQ32342__46__1 [KOQ32342.1] and G_KOQ31549__46__1 [KOQ31549.1] and G_KOQ32174__46__1 [KOQ32174.1] and G_KOQ32173__46__1 [KOQ32173.1] | -
Maltohexaose transport via ABC system (periplasm) | ATP [cytoplasm] + H2O [cytoplasm] + Maltohexaose [periplasm] → H+ [cytoplasm] + ADP [cytoplasm] + Phosphate [cytoplasm] + Maltohexaose [cytoplasm] | several | - | G_KOQ34170__46__1 [KOQ34170.1] and G_KOQ35084__46__1 [KOQ35084.1] and G_KOQ35083__46__1 [KOQ35083.1] and G_KOQ27550__46__1 [KOQ27550.1] and G_KOQ27548__46__1 [KOQ27548.1] and G_KOQ19324__46__1 [KOQ19324.1] and G_KOQ28561__46__1 [KOQ28561.1] and G_KOQ32962__46__1 [KOQ32962.1] and G_KOQ33221__46__1 [KOQ33221.1] and G_KOQ27418__46__1 [KOQ27418.1] and G_KOQ21458__46__1 [KOQ21458.1] and G_KOQ33082__46__1 [KOQ33082.1] and G_KOQ32342__46__1 [KOQ32342.1] and G_KOQ31549__46__1 [KOQ31549.1] and G_KOQ32174__46__1 [KOQ32174.1] and G_KOQ32173__46__1 [KOQ32173.1] | -
Maltotriose transport via ABC system (periplasm) | ATP [cytoplasm] + Maltotriose [periplasm] + H2O [cytoplasm] → H+ [cytoplasm] + ADP [cytoplasm] + Phosphate [cytoplasm] + Maltotriose [cytoplasm] | several | 3.6.3 | G_KOQ34170__46__1 [KOQ34170.1] and G_KOQ35084__46__1 [KOQ35084.1] and G_KOQ35083__46__1 [KOQ35083.1] and G_KOQ27550__46__1 [KOQ27550.1] and G_KOQ27548__46__1 [KOQ27548.1] and G_KOQ19324__46__1 [KOQ19324.1] and G_KOQ28561__46__1 [KOQ28561.1] and G_KOQ32962__46__1 [KOQ32962.1] and G_KOQ33221__46__1 [KOQ33221.1] and G_KOQ27418__46__1 [KOQ27418.1] and G_KOQ21458__46__1 [KOQ21458.1] and G_KOQ33082__46__1 [KOQ33082.1] and G_KOQ32342__46__1 [KOQ32342.1] and G_KOQ31549__46__1 [KOQ31549.1] and G_KOQ32174__46__1 [KOQ32174.1] and G_KOQ32173__46__1 [KOQ32173.1] | -
Maltotetraose transport via ABC system (periplasm) | Maltotetraose [periplasm] + ATP [cytoplasm] + H2O [cytoplasm] → H+ [cytoplasm] + ADP [cytoplasm] + Phosphate [cytoplasm] + Maltotetraose [cytoplasm] | several | 3.6.3 | G_KOQ34170__46__1 [KOQ34170.1] and G_KOQ35084__46__1 [KOQ35084.1] and G_KOQ35083__46__1 [KOQ35083.1] and G_KOQ27550__46__1 [KOQ27550.1] and G_KOQ27548__46__1 [KOQ27548.1] and G_KOQ19324__46__1 [KOQ19324.1] and G_KOQ28561__46__1 [KOQ28561.1] and G_KOQ32962__46__1 [KOQ32962.1] and G_KOQ33221__46__1 [KOQ33221.1] and G_KOQ27418__46__1 [KOQ27418.1] and G_KOQ21458__46__1 [KOQ21458.1] and G_KOQ33082__46__1 [KOQ33082.1] and G_KOQ32342__46__1 [KOQ32342.1] and G_KOQ31549__46__1 [KOQ31549.1] and G_KOQ32174__46__1 [KOQ32174.1] and G_KOQ32173__46__1 [KOQ32173.1] | -
D-xylose transport in via proton symport (periplasm) | H+ [periplasm] + D-Xylose [periplasm] → H+ [cytoplasm] + D-Xylose [cytoplasm] | several | - | G_KOQ24508__46__1 [KOQ24508.1] | -
D-alanyl-D-alanine (DalaDala) transport via ABC system (periplasm) | D-Alanyl-D-alanine [periplasm] + ATP [cytoplasm] + H2O [cytoplasm] → H+ [cytoplasm] + ADP [cytoplasm] + Phosphate [cytoplasm] + D-Alanyl-D-alanine [cytoplasm] | several | - | - | -
D-alanine transport in via proton symport (periplasm) | H+ [periplasm] + D-Alanine [periplasm] → H+ [cytoplasm] + D-Alanine [cytoplasm] | several | - | - | -
L-threonine transport via ABC system (periplasm) | ATP [cytoplasm] + L-Threonine [periplasm] + H2O [cytoplasm] → L-Threonine [cytoplasm] + H+ [cytoplasm] + ADP [cytoplasm] + Phosphate [cytoplasm] | several | - | (G_KOQ23673__46__1 [KOQ23673.1] or G_KOQ32724__46__1 [KOQ32724.1] or G_KOQ32724__46__1 [KOQ32724.1] or G_KOQ25648__46__1 [KOQ25648.1] or G_KOQ20870__46__1 [KOQ20870.1] or G_KOQ34198__46__1 [KOQ34198.1] or G_KOQ25529__46__1 [KOQ25529.1]) and (G_KOQ32725__46__1 [KOQ32725.1] or G_KOQ25645__46__1 [KOQ25645.1] or G_KOQ20871__46__1 [KOQ20871.1] or G_KOQ32072__46__1 [KOQ32072.1] or G_KOQ34197__46__1 [KOQ34197.1] or G_KOQ25528__46__1 [KOQ25528.1]) and (G_KOQ32726__46__1 [KOQ32726.1] or G_KOQ20872__46__1 [KOQ20872.1] or G_KOQ34196__46__1 [KOQ34196.1]) and (G_KOQ32727__46__1 [KOQ32727.1] or G_KOQ20873__46__1 [KOQ20873.1] or G_KOQ34195__46__1 [KOQ34195.1]) and (G_KOQ32728__46__1 [KOQ32728.1] or G_KOQ33012__46__1 [KOQ33012.1]) | -
L-threonine efflux transport via proton antiport (periplasm) | L-Threonine [cytoplasm] + H+ [periplasm] → H+ [cytoplasm] + L-Threonine [periplasm] | several | - | G_KOQ34358__46__1 [KOQ34358.1] | -
L-threonine  via sodium symport (periplasm) | Sodium [periplasm] + L-Threonine [periplasm] → L-Threonine [cytoplasm] + Sodium [cytoplasm] | several | - | G_KOQ31707__46__1 [KOQ31707.1] | -
L-threonine reversible transport via proton symport (periplasm) | H+ [periplasm] + L-Threonine [periplasm] → L-Threonine [cytoplasm] + H+ [cytoplasm] | several | - | G_KOQ25757__46__1 [KOQ25757.1] or G_KOQ25373__46__1 [KOQ25373.1] | -
L-arginine transport via ABC system (periplasm) | ATP [cytoplasm] + H2O [cytoplasm] + L-Arginine [periplasm] → H+ [cytoplasm] + L-Arginine [cytoplasm] + ADP [cytoplasm] + Phosphate [cytoplasm] | several | 3.6.3.21 | (G_KOQ26066__46__1 [KOQ26066.1] and G_KOQ32145__46__1 [KOQ32145.1] and G_KOQ32137__46__1 [KOQ32137.1]) or (G_KOQ30479__46__1 [KOQ30479.1] and G_KOQ32145__46__1 [KOQ32145.1] and G_KOQ26501__46__1 [KOQ26501.1] and G_KOQ26066__46__1 [KOQ26066.1] and G_KOQ26502__46__1 [KOQ26502.1]) | -
L-arginine transport out via proton antiport (cytoplasm to periplasm) | L-Arginine [cytoplasm] + H+ [periplasm] → H+ [cytoplasm] + L-Arginine [periplasm] | several | - | G_KOQ33696__46__1 [KOQ33696.1] or G_KOQ35425__46__1 [KOQ35425.1] | -
Arginine/agmatine antiport (periplasm) | Agmatine [cytoplasm] + L-Arginine [periplasm] ⇌ L-Arginine [cytoplasm] + Agmatine [periplasm] | several | - | G_KOQ33720__46__1 [KOQ33720.1] | -
Choline transport via ABC system (periplasm) | ATP [cytoplasm] + Choline [periplasm] + H2O [cytoplasm] → H+ [cytoplasm] + Choline [cytoplasm] + ADP [cytoplasm] + Phosphate [cytoplasm] | several | - | G_KOQ23449__46__1 [KOQ23449.1] and G_KOQ23448__46__1 [KOQ23448.1] and G_KOQ23447__46__1 [KOQ23447.1] | -
Choline transport via proton antiport (periplasm) | H+ [periplasm] + Choline [cytoplasm] → H+ [cytoplasm] + Choline [periplasm] | several | - | G_KOQ32647__46__1 [KOQ32647.1] | -
Choline transport via proton symport (periplasm) | H+ [periplasm] + Choline [periplasm] → H+ [cytoplasm] + Choline [cytoplasm] | several | - | G_KOQ27354__46__1 [KOQ27354.1] | -
L-cysteine export via ABC system (cytoplasm to periplasm) | L-Cysteine [cytoplasm] + ATP [cytoplasm] + H2O [cytoplasm] → H+ [cytoplasm] + ADP [cytoplasm] + Phosphate [cytoplasm] + L-Cysteine [periplasm] | several | 3.6.3.21 | G_KOQ34923__46__1 [KOQ34923.1] and G_KOQ35382__46__1 [KOQ35382.1] | -
L-cysteine uptake via ABC system (periplasm) | ATP [cytoplasm] + L-Cysteine [periplasm] + H2O [cytoplasm] → H+ [cytoplasm] + ADP [cytoplasm] + Phosphate [cytoplasm] + L-Cysteine [cytoplasm] | several | 3.6.3.21 | G_KOQ22018__46__1 [KOQ22018.1] and G_KOQ32137__46__1 [KOQ32137.1] and G_KOQ32145__46__1 [KOQ32145.1] | -
L-cysteine export via facilitated transport | L-Cysteine [cytoplasm] → L-Cysteine [periplasm] | several | - | G_KOQ33778__46__1 [KOQ33778.1] or G_KOQ35425__46__1 [KOQ35425.1] or G_KOQ34146__46__1 [KOQ34146.1] or G_KOQ34744__46__1 [KOQ34744.1] or G_KOQ34718__46__1 [KOQ34718.1] or G_KOQ35640__46__1 [KOQ35640.1] or G_KOQ18196__46__1 [KOQ18196.1] or G_KOQ33623__46__1 [KOQ33623.1] or G_KOQ30360__46__1 [KOQ30360.1] or G_KOQ34356__46__1 [KOQ34356.1] or G_KOQ33877__46__1 [KOQ33877.1] or G_KOQ33877__46__1 [KOQ33877.1] | -
Formate transport via diffusion (cytoplasm to periplasm) | Formate [cytoplasm] → Formate [periplasm] | several | - | - | -
Formate transport via proton symport (uptake only, periplasm) | H+ [periplasm] + Formate [periplasm] → H+ [cytoplasm] + Formate [cytoplasm] | several | - | G_KOQ28634__46__1 [KOQ28634.1] | -
L-leucine transport via ABC system (periplasm) | ATP [cytoplasm] + H2O [cytoplasm] + L-Leucine [periplasm] → H+ [cytoplasm] + ADP [cytoplasm] + Phosphate [cytoplasm] + L-Leucine [cytoplasm] | several | - | (G_KOQ23673__46__1 [KOQ23673.1] or G_KOQ32724__46__1 [KOQ32724.1] or G_KOQ32724__46__1 [KOQ32724.1] or G_KOQ25648__46__1 [KOQ25648.1] or G_KOQ20870__46__1 [KOQ20870.1] or G_KOQ34198__46__1 [KOQ34198.1] or G_KOQ25529__46__1 [KOQ25529.1]) and (G_KOQ32725__46__1 [KOQ32725.1] or G_KOQ25645__46__1 [KOQ25645.1] or G_KOQ20871__46__1 [KOQ20871.1] or G_KOQ32072__46__1 [KOQ32072.1] or G_KOQ34197__46__1 [KOQ34197.1] or G_KOQ25528__46__1 [KOQ25528.1]) and (G_KOQ32726__46__1 [KOQ32726.1] or G_KOQ20872__46__1 [KOQ20872.1] or G_KOQ34196__46__1 [KOQ34196.1]) and (G_KOQ32727__46__1 [KOQ32727.1] or G_KOQ20873__46__1 [KOQ20873.1] or G_KOQ34195__46__1 [KOQ34195.1]) and (G_KOQ32728__46__1 [KOQ32728.1] or G_KOQ33012__46__1 [KOQ33012.1]) | -
L-leucine transport out via proton antiport (periplasm) | H+ [periplasm] + L-Leucine [cytoplasm] → H+ [cytoplasm] + L-Leucine [periplasm] | several | - | G_KOQ30360__46__1 [KOQ30360.1] | -
L-methionine transport via ABC system (periplasm) | ATP [cytoplasm] + L-Methionine [periplasm] + H2O [cytoplasm] → H+ [cytoplasm] + ADP [cytoplasm] + L-Methionine [cytoplasm] + Phosphate [cytoplasm] | several | - | ((G_KOQ29940__46__1 [KOQ29940.1] or G_KOQ29932__46__1 [KOQ29932.1] or G_KOQ34281__46__1 [KOQ34281.1] or G_KOQ33384__46__1 [KOQ33384.1] or G_KOQ32215__46__1 [KOQ32215.1] or G_KOQ32416__46__1 [KOQ32416.1] or G_KOQ35405__46__1 [KOQ35405.1]) and (G_KOQ29934__46__1 [KOQ29934.1] or G_KOQ34279__46__1 [KOQ34279.1] or G_KOQ34279__46__1 [KOQ34279.1])) or G_KOQ29933__46__1 [KOQ29933.1] or G_KOQ34280__46__1 [KOQ34280.1] or G_KOQ32213__46__1 [KOQ32213.1] | -
L-methionine tranport out via proton antiport (periplasm) | H+ [periplasm] + L-Methionine [cytoplasm] → H+ [cytoplasm] + L-Methionine [periplasm] | several | - | G_KOQ30360__46__1 [KOQ30360.1] | -
L-serine via sodium symport (periplasm) | Sodium [periplasm] + L-Serine [periplasm] → L-Serine [cytoplasm] + Sodium [cytoplasm] | several | - | - | -
L-serine export via facilitated transport | L-Serine [cytoplasm] → L-Serine [periplasm] | several | - | G_KOQ33778__46__1 [KOQ33778.1] | -
L-serine reversible transport via proton symport (periplasm) | H+ [periplasm] + L-Serine [periplasm] → H+ [cytoplasm] + L-Serine [cytoplasm] | several | - | - | -
Glycine betaine transport via ABC system (periplasm) | ATP [cytoplasm] + H2O [cytoplasm] + Glycine betaine [periplasm] → H+ [cytoplasm] + Glycine betaine [cytoplasm] + ADP [cytoplasm] + Phosphate [cytoplasm] | several | - | G_KOQ23448__46__1 [KOQ23448.1] | -
Glycine betaine transport via proton antiport (periplasm) | Glycine betaine [cytoplasm] + H+ [periplasm] → H+ [cytoplasm] + Glycine betaine [periplasm] | several | - | G_KOQ23448__46__1 [KOQ23448.1] | -
Glycine betaine transport via proton symport (periplasm) | H+ [periplasm] + Glycine betaine [periplasm] → H+ [cytoplasm] + Glycine betaine [cytoplasm] | several | - | G_KOQ27354__46__1 [KOQ27354.1] | -
L-lysine transport via ABC system (periplasm) | ATP [cytoplasm] + H2O [cytoplasm] + L-Lysine [periplasm] → H+ [cytoplasm] + ADP [cytoplasm] + Phosphate [cytoplasm] + L-Lysine [cytoplasm] | several | 3.6.3.21 | G_KOQ30479__46__1 [KOQ30479.1] and G_KOQ32145__46__1 [KOQ32145.1] and G_KOQ32137__46__1 [KOQ32137.1] | -
L-lysine transport out via proton antiport (cytoplasm to periplasm) | H+ [periplasm] + L-Lysine [cytoplasm] → H+ [cytoplasm] + L-Lysine [periplasm] | several | - | G_KOQ33696__46__1 [KOQ33696.1] or G_KOQ35425__46__1 [KOQ35425.1] or G_KOQ34146__46__1 [KOQ34146.1] or G_KOQ34744__46__1 [KOQ34744.1] or G_KOQ34718__46__1 [KOQ34718.1] or G_KOQ35640__46__1 [KOQ35640.1] or G_KOQ18196__46__1 [KOQ18196.1] or G_KOQ33623__46__1 [KOQ33623.1] or G_KOQ30360__46__1 [KOQ30360.1] or G_KOQ34356__46__1 [KOQ34356.1] or G_KOQ33877__46__1 [KOQ33877.1] or G_KOQ33877__46__1 [KOQ33877.1] | -
L-lysine transport in via proton symport (periplasm) | H+ [periplasm] + L-Lysine [periplasm] → H+ [cytoplasm] + L-Lysine [cytoplasm] | several | - | G_KOQ33549__46__1 [KOQ33549.1] or G_KOQ22591__46__1 [KOQ22591.1] | -
Spermidine transport via ABC system (periplasm) | ATP [cytoplasm] + Spermidine [periplasm] + H2O [cytoplasm] → H+ [cytoplasm] + ADP [cytoplasm] + Phosphate [cytoplasm] + Spermidine [cytoplasm] | several | 3.6.3.31 | (G_KOQ29712__46__1 [KOQ29712.1] and G_KOQ29709__46__1 [KOQ29709.1] and G_KOQ32038__46__1 [KOQ32038.1] and G_KOQ29710__46__1 [KOQ29710.1]) or G_KOQ32039__46__1 [KOQ32039.1] | -
Spermidine transport out via proton antiport (periplasm) | H+ [periplasm] + Spermidine [cytoplasm] → H+ [cytoplasm] + Spermidine [periplasm] | several | - | G_KOQ32647__46__1 [KOQ32647.1] | -
Uracil transport in via proton symport (periplasm) | H+ [periplasm] + Uracil [periplasm] → H+ [cytoplasm] + Uracil [cytoplasm] | several | - | G_KOQ32338__46__1 [KOQ32338.1] or G_KOQ32338__46__1 [KOQ32338.1] | -
Uracil export via facillitated diffusion (periplasm) | Uracil [cytoplasm] → Uracil [periplasm] | several | - | - | -
Reduced glutathione via ABC system (periplasm) | ATP [cytoplasm] + H2O [cytoplasm] + Reduced glutathione [periplasm] → H+ [cytoplasm] + Reduced glutathione [cytoplasm] + ADP [cytoplasm] + Phosphate [cytoplasm] | several | - | G_KOQ21084__46__1 [KOQ21084.1] and G_KOQ21083__46__1 [KOQ21083.1] and (G_KOQ21081__46__1 [KOQ21081.1] or G_KOQ21081__46__1 [KOQ21081.1] or G_KOQ21081__46__1 [KOQ21081.1] or G_KOQ32840__46__1 [KOQ32840.1]) and G_KOQ21082__46__1 [KOQ21082.1] | -
Glutathione export via ABC system (cytoplasm to periplasm) | Reduced glutathione [cytoplasm] + ATP [cytoplasm] + H2O [cytoplasm] → H+ [cytoplasm] + ADP [cytoplasm] + Phosphate [cytoplasm] + Reduced glutathione [periplasm] | several | - | G_KOQ35381__46__1 [KOQ35381.1] and (G_KOQ35382__46__1 [KOQ35382.1] or G_KOQ35382__46__1 [KOQ35382.1]) | -
Glycine transport in via proton symport (periplasm) | H+ [periplasm] + Glycine [periplasm] → H+ [cytoplasm] + Glycine [cytoplasm] | several | - | G_KOQ27354__46__1 [KOQ27354.1] | -
Glycine transport via facillitated diffusion | Glycine [cytoplasm] ⇌ Glycine [periplasm] | several | - | G_KOQ26255__46__1 [KOQ26255.1] | -
Inosine transport in via proton symport (periplasm) | H+ [periplasm] + Inosine [periplasm] → H+ [cytoplasm] + Inosine [cytoplasm] | several | - | G_KOQ33137__46__1 [KOQ33137.1] and G_KOQ33134__46__1 [KOQ33134.1] | -
Inosine transport out via proton antiport (perisplasm) | H+ [periplasm] + Inosine [cytoplasm] → H+ [cytoplasm] + Inosine [periplasm] | several | - | G_KOQ34929__46__1 [KOQ34929.1] | -